Phenylalanine, tyrosine and tryptophan biosynthesis in Bifidobacterium breve DSM 20213 = JCM 1192
Subsystem of . (ModelSEED/MicrobiomeNotebooks), a genome-scale metabolic model of Bifidobacterium breve DSM 20213 = JCM 1192. It holds 20 reactions and 17 genes.
The model file names no subsystems; reactions are grouped by the subsystem or pathway that their identifiers have in BiGG, VMH, KEGG or MetaCyc, so a group may be only a fragment of its pathway.

1. L-arogenate:NADP+ oxidoreductase, EC 1.3.1.78, 1.3.1.79
   NADP + Pretyrosine → NADPH + CO2 + L-Tyrosine  (cytosol)
   Genes: AMDJJA_06220

2. ATP:shikimate 3-phosphotransferase, EC 2.7.1.71
   ATP + Shikimate → ADP + H+ + 3-phosphoshikimate  (cytosol)
   Genes: AMDJJA_04400

3. Phosphoenolpyruvate:3-phosphoshikimate 5-O-(1-carboxyvinyl)-transferase, EC 2.5.1.19
   Phosphoenolpyruvate + 3-phosphoshikimate ⇌ Phosphate + 5-O--1-Carboxyvinyl-3-phosphoshikimate  (cytosol)
   Genes: AMDJJA_03670

4. 5-O-(1-Carboxyvinyl)-3-phosphoshikimate phosphate-lyase (chorismate-forming), EC 4.2.3.5
   5-O--1-Carboxyvinyl-3-phosphoshikimate → Phosphate + Chorismate  (cytosol)
   Genes: AMDJJA_04395

5. Chorismate pyruvate-lyase (amino-accepting), EC 4.1.3.27
   L-Glutamine + Chorismate → Pyruvate + L-Glutamate + H+ + Anthranilate  (cytosol)
   Genes: AMDJJA_05355 and AMDJJA_00270

6. N-(5-Phospho-D-ribosyl)anthranilate:pyrophosphate phosphoribosyl-transferase, EC 2.4.2.18
   Anthranilate + PRPP → PPi + H+ + N-5-phosphoribosyl-anthranilate  (cytosol)
   Genes: AMDJJA_06050

7. N-(5-Phospho-beta-D-ribosyl)anthranilate ketol-isomerase, EC 5.3.1.24
   N-5-phosphoribosyl-anthranilate → 1-(2-carboxyphenylamino)-1-deoxyribulose 5-phosphate  (cytosol)
   Genes: AMDJJA_06905

8. 1-(2-Carboxyphenylamino)-1-deoxy-D-ribulose-5-phosphate carboxy-lyase(cyclizing), EC 4.1.1.48
   H+ + 1-(2-carboxyphenylamino)-1-deoxyribulose 5-phosphate → H2O + CO2 + Indoleglycerol phosphate  (cytosol)
   Genes: AMDJJA_05095

9. (1S,2R)-1-C-(indol-3-yl)glycerol 3-phosphate D-glyceraldehyde-3-phosphate-lyase, EC 4.1.2.8, 4.2.1.20
   Indoleglycerol phosphate ⇌ Glyceraldehyde3-phosphate + indol  (cytosol)
   Genes: AMDJJA_05095 and AMDJJA_05090

10. L-serine hydro-lyase (adding indole; L-tryptophan-forming), EC 4.2.1.122, 4.2.1.20
   L-Serine + indol → H2O + L-Tryptophan  (cytosol)
   Genes: AMDJJA_05095 and AMDJJA_05090

11. Chorismate pyruvatemutase, EC 5.4.99.5
   Chorismate → Prephenate  (cytosol)
   Genes: AMDJJA_06225 or AMDJJA_01270

12. Prephenate:NAD+ oxidoreductase(decarboxylating), EC 1.3.1.12
   NAD + Prephenate → NADH + CO2 + p-hydroxyphenylpyruvate  (cytosol)
   Genes: AMDJJA_03670

13. prephenate hydro-lyase (decarboxylating; phenylpyruvate-forming), EC 4.2.1.51, 4.2.1.91
   H+ + Prephenate → H2O + CO2 + Phenylpyruvate  (cytosol)
   Genes: AMDJJA_06225 or AMDJJA_01270

14. L-arogenate:2-oxoglutarate aminotransferase, EC 2.6.1.57, 2.6.1.78
   Oxaloacetate + Pretyrosine ⇌ L-Aspartate + Prephenate  (cytosol)
   Genes: AMDJJA_04780

15. chorismate pyruvate-lyase (amino-accepting; anthranilate-forming), EC 4.1.3.27
   NH3 + Chorismate → H2O + Pyruvate + H+ + Anthranilate  (cytosol)
   Genes: AMDJJA_05355 and AMDJJA_00270

16. Shikimate:NADP+ 3-oxidoreductase, EC 1.1.1.25, 1.1.1.282
   NADP + Shikimate ⇌ NADPH + H+ + 3-Dehydroshikimate  (cytosol)
   Genes: AMDJJA_04795 or AMDJJA_04795

17. Phosphoenolpyruvate:D-erythrose-4-phosphate C-(1-carboxyvinyl)transferase (phosphate hydrolysing, 2-carboxy-2-oxoethyl-forming), EC 2.5.1.54, 4.1.2.15
   H2O + Phosphoenolpyruvate + D-Erythrose4-phosphate → Phosphate + DAHP  (cytosol)
   Genes: AMDJJA_08785 or AMDJJA_08790

18. 2-Dehydro-3-deoxy-D-arabino-heptonate 7-phosphate phosphate-lyase (cyclyzing), EC 4.2.3.4
   DAHP → Phosphate + 5-Dehydroquinate  (cytosol)
   Genes: AMDJJA_04400

19. 3-Dehydroquinate hydro-lyase, EC 4.2.1.10
   5-Dehydroquinate → H2O + 3-Dehydroshikimate  (cytosol)
   Genes: AMDJJA_04405

20. L-arogenate:NAD+ oxidoreductase, EC 1.3.1.43, 1.3.1.79
   NAD + Pretyrosine → NADH + CO2 + L-Tyrosine  (cytosol)
   Genes: AMDJJA_06220